Valine, leucine and isoleucine biosynthesis - Riemerella anatipestifer RA-GD
KEGG pathway rar00290
Organism: Riemerella anatipestifer RA-GD (Prokaryotes > Bacteria > Bacteroidota > Riemerella)
The steps and any description are KEGG's general ones. This genome's genes are matched to them by orthology.
Class: Metabolism > Amino acid metabolism

[Reactions]
  3-Methyl-2-oxobutanoic acid => L-Valine. L-Valine + 2-Oxoglutarate <=> 3-Methyl-2-oxobutanoic acid + L-Glutamate (R01214, EC 2.6.1.42). Catalysed by branched-chain amino acid aminotransferase: RIA_0475.
  (S)-3-Methyl-2-oxopentanoic acid => L-Isoleucine. L-Isoleucine + 2-Oxoglutarate <=> (S)-3-Methyl-2-oxopentanoic acid + L-Glutamate (R02199, EC 2.6.1.42). Catalysed by branched-chain amino acid aminotransferase: RIA_0475.
  L-Leucine <=> 4-Methyl-2-oxopentanoate. L-Leucine + 2-Oxoglutarate <=> 4-Methyl-2-oxopentanoate + L-Glutamate (R01090, EC 2.6.1.42). Catalysed by branched-chain amino acid aminotransferase: RIA_0475.
